SRR9275004.asm1 (Gibbons-Lab/2021_microbiome_course_data): Pyrimidine metabolism
Organism: an organism or community that the file does not name
5 reactions and 4 genes.
The model file names no subsystems; reactions are grouped by the subsystem or pathway that their identifiers have in BiGG, VMH, KEGG or MetaCyc, so a group may be only a fragment of its pathway.

1. Beta-ureidopropionase (BUPN), EC 3.5.1.6
   N-Carbamoyl-beta-alanine + H2O + 2 H+ → Beta-Alanine + CO2 + Ammonium  (cytosol)
   Genes: k141_17_10

2. DCTP deaminase (DCTPD2), EC 3.5.4.13
   CTP + H2O + H+ → Ammonium + UTP  (cytosol)
   Genes: k141_4_22

3. RNTR4_2
   Reduced FMN + UTP → DUTP + FMN C17H19N4O9P + H2O  (cytosol)
   Genes: k141_46_26

4. Pyruvate kinase(5) (PYK5), EC 2.7.1.40
   H+ + IDP + Phosphoenolpyruvate → ITP + Pyruvate  (cytosol)
   Genes: k141_28_32

5. RNTR3_2
   CTP + Reduced FMN → DCTP + FMN C17H19N4O9P + H2O  (cytosol)
   Genes: k141_46_26

Genes: k141_17_10, k141_4_22, k141_28_32, k141_46_26